AnabaenaPCC7120 (extrevaro/CYANICA): Pyruvate metabolism
Organism: an organism or community that the file does not name
14 reactions and 19 genes.

reaction | equation | compartment | EC | gene rule | PMID
(S)-Malate:NADP+ oxidoreductase(oxaloacetate-decarboxylating) | NADP+ + (S)-Malate <-> H+ + NADPH + CO2 + Pyruvate | vegetative cell cytoplasm | 1.1.1.40 | alr4596 | -
ATP:pyruvate,water phosphotransferase | ATP + H2O + Pyruvate -> Pi + AMP + Phosphoenolpyruvate | vegetative cell cytoplasm | 2.7.9.2 | all0635 or all2509 or alr3146 or alr3147 or alr3397 | -
RA0503 | H+ + Phosphoenolpyruvate + Bicarbonate -> Pi + Oxaloacetate | vegetative cell cytoplasm | 4.1.1.31 | all4861 | -
(R)-Lactate:NAD+ oxidoreductase | NAD+ + (R)-Lactate <-> H+ + Pyruvate + NADH | vegetative cell cytoplasm | 1.1.1.28 | alr0058 | -
Glycerone-phosphate phospho-lyase | Glycerone phosphate -> Pi + Methylglyoxal | vegetative cell cytoplasm | 4.2.3.3 | all1876 | -
Aminoacetone:oxygen oxidoreductase(deaminating)(flavin-containing) | H2O + O2 + Aminoacetone <-> Hydrogen peroxide + NH3 + Methylglyoxal | vegetative cell cytoplasm | 1.4.3.21, 1.4.3.4 | alr3431 | -
(R)-S-Lactoylglutathione methylglyoxal-lyase (isomerizing) | (R)-S-Lactoylglutathione <-> Glutathione + Methylglyoxal | vegetative cell cytoplasm | 4.4.1.5 | alr2321 | -
S-(2-Hydroxyacyl)glutathione hydrolase | H2O + (R)-S-Lactoylglutathione -> Glutathione + (R)-Lactate | vegetative cell cytoplasm | 3.1.2.6 | all0580 or alr3904 | -
Acetyl-CoA:orthophosphate acetyltransferase | Pi + Acetyl-CoA -> CoA + Acetyl phosphate | vegetative cell cytoplasm | 2.3.1.8 | all4665 | -
Acetyl phosphate phosphohydrolase | H2O + Acetyl phosphate -> Pi + Acetate | vegetative cell cytoplasm | 3.6.1.7 | alr0877 | -
ATP:acetate phosphotransferase | ATP + Acetate -> ADP + Acetyl phosphate | vegetative cell cytoplasm | 2.7.2.1 | all2561 | -
Acetate:CoA ligase (AMP-forming) | ATP + Acetate <-> PPi + Acetyl adenylate | vegetative cell cytoplasm | 6.2.1.1 | all4257 | -
Acetyl adenylate:CoA ligase (AMP-forming) | CoA + Acetyl adenylate <-> Acetyl-CoA + AMP | vegetative cell cytoplasm | 6.2.1.1 | all4257 | -
2-Hydroxybutane-1,2,4-tricarboxylate 2-oxoglutarate-lyase | H2O + Acetyl-CoA + 2-Oxoglutarate <-> CoA + (R)-2-Hydroxybutane-1,2,4-tricarboxylate | vegetative cell cytoplasm | 2.3.3.14 | alr1407 or alr2968 | -

Genes: all0635, all2509, alr3146, alr3147, alr3397, alr4596, all4665, all4257, alr1407, alr2968, all2561, alr0877, alr0058, all1876, all0580, alr3904, alr3431, alr2321, all4861